A KEGG organism pathway
Organism: Synechococcus sp. NB0720_010 (Prokaryotes > Bacteria > Cyanobacteriota > Synechococcus)
The steps and any description are KEGG's general ones. This genome's genes are matched to them by orthology.
Only part of this genome's gene assignments is listed here.

Reaction sequence 1:
Step 1: D-Glucose 1-phosphate => dTDP-glucose. dTTP + D-Glucose 1-phosphate <=> Diphosphate + dTDP-glucose (R02328, EC 2.7.7.24). Catalysed by glucose-1-phosphate thymidylyltransferase: rfbA (LY254_07920).
Step 2: dTDP-glucose => dTDP-4-oxo-6-deoxy-D-glucose. dTDP-glucose <=> dTDP-4-oxo-6-deoxy-D-glucose + H2O (R06513, EC 4.2.1.46). Catalysed by dTDP-glucose 4,6-dehydratase: rfbB (LY254_07935).
Step 3: dTDP-4-oxo-6-deoxy-D-glucose <=> dTDP-4-dehydro-beta-L-rhamnose (R06514, EC 5.1.3.13). Catalysed by dTDP-4-dehydrorhamnose 3,5-epimerase: rfbC (LY254_07410), rfbC (LY254_07925).
Step 4: dTDP-4-dehydro-beta-L-rhamnose => dTDP-L-rhamnose. dTDP-L-rhamnose + NADP+ <=> dTDP-4-dehydro-beta-L-rhamnose + NADPH + H+ (R02777, EC 1.1.1.133). Catalysed by dTDP-4-dehydrorhamnose reductase: rfbD (LY254_07930).

Reaction sequence 2 (genes listed for only part of it):
Step 1: D-Glucose 1-phosphate <=> CDP-glucose. CTP + D-Glucose 1-phosphate <=> Diphosphate + CDP-glucose (R00956, EC 2.7.7.33). Catalysed by glucose-1-phosphate cytidylyltransferase: rfbF (LY254_07420).
Step 2: CDP-glucose => CDP-4-dehydro-6-deoxy-D-glucose. CDP-glucose <=> CDP-4-dehydro-6-deoxy-D-glucose + H2O (R02426, EC 4.2.1.45). Catalysed by CDP-glucose 4,6-dehydratase: rfbG (LY254_07415).
Step 3: CDP-4-dehydro-6-deoxy-D-glucose => CDP-4-dehydro-3,6-dideoxy-D-glucose. Reaction R03391 or R03392.
Step 4: CDP-4-dehydro-3,6-dideoxy-D-glucose => CDP-abequose. Reaction R08711.

Further reactions:
GDP-mannose => GDP-4-dehydro-6-deoxy-D-mannose. GDP-mannose <=> GDP-4-dehydro-6-deoxy-D-mannose + H2O (R00888, EC 4.2.1.47). Catalysed by GDPmannose 4,6-dehydratase: gmd (LY254_07480).
UDP-N-acetyl-alpha-D-glucosamine <=> UDP-N-acetyl-D-mannosamine (R00420, EC 5.1.3.14). Catalysed by UDP-N-acetylglucosamine 2-epimerase (non-hydrolysing): wecB (LY254_04570).
N-Acetyl-alpha-D-glucosamine 1-phosphate => UDP-N-acetyl-alpha-D-glucosamine. UTP + N-Acetyl-alpha-D-glucosamine 1-phosphate <=> Diphosphate + UDP-N-acetyl-alpha-D-glucosamine (R00416, EC 2.7.7.23). Catalysed by bifunctional UDP-N-acetylglucosamine pyrophosphorylase / glucosamine-1-phosphate N-acetyltransferase: glmU (LY254_00865).

This pathway is O-Antigen nucleotide sugar biosynthesis - Synechococcus sp. NB0720_010.
KEGG pathway syno00541
Class: Metabolism > Glycan biosynthesis and metabolism

Modules complete in this genome:
dTDP-L-Rha biosynthesis, Glc-1P => dTDP-L-Rha (M00793)
